One subsystem of model_modified (SysBioChalmers/EnzymeConstrained_humanModels), a genome-scale metabolic model of Homo sapiens: 25 reactions and 10 genes.

1. HMR_4160, EC 3.5.4.16
   GTP + H2O -> 6-[(1S,2R)-1,2-dihydroxy-3-triphosphooxypropyl]-7,8-dihydropterin + formate  (cytosol)
   Genes: GCH1

2. HMR_4163, EC 4.2.3.12
   6-[(1S,2R)-1,2-dihydroxy-3-triphosphooxypropyl]-7,8-dihydropterin -> 6-pyruvoyltetrahydropterin + triphosphate  (cytosol)
   Genes: PTS

3. HMR_4165, EC 1.1.1.153
   6-pyruvoyltetrahydropterin + 2 H+ + 2 NADPH <-> 2 NADP+ + tetrahydrobiopterin  (cytosol)
   Genes: SPR

4. HMR_4523, EC 1.5.1.34
   dihydrobiopterin + H+ + NADPH <-> NADP+ + tetrahydrobiopterin  (cytosol)
   Genes: QDPR

5. HMR_4166, EC 1.1.1.153, 1.1.1.220
   6-pyruvoyltetrahydropterin + H+ + NADPH -> 6-lactoyl-5,6,7,8-tetrahydropterin + NADP+  (cytosol)
   Genes: SPR

6. HMR_4167, EC 1.1.1.153
   6-lactoyl-5,6,7,8-tetrahydropterin + H+ + NADPH -> NADP+ + tetrahydrobiopterin  (cytosol)
   Genes: SPR

7. 2-Amino-4-Hydroxy-6- (Erythro-1, 2, 3-Trihydroxypropyl) Dihydropteridine Triphosphate Phosphohydrolase (Alkaline Optimum), EC 3.1.3.1
   6-[(1S,2R)-1,2-dihydroxy-3-triphosphooxypropyl]-7,8-dihydropterin + 3 H2O -> dihydroneopterin + 3 Pi  (cytosol)
   Genes: ALPL or ALPP or ALPG or ALPI

8. HMR_4817, EC 3.5.4.16
   2,5-diamino-6-(5-triphosphoryl-3,4-trihydroxy-2-oxopentyl)-amino-4-oxopyrimidine <-> 6-[(1S,2R)-1,2-dihydroxy-3-triphosphooxypropyl]-7,8-dihydropterin + H2O  (cytosol)
   Genes: GCH1

9. HMR_4833, EC 3.5.4.16
   2,5-diaminopyrimidine nucleoside triphosphate + formate <-> formamidopyrimidine nucleoside triphosphate + H2O  (cytosol)
   Genes: GCH1

10. HMR_4162, EC 3.5.4.16
   GTP + H2O -> 6-[(1S,2R)-1,2-dihydroxy-3-triphosphooxypropyl]-7,8-dihydropterin + formate  (nucleus)
   Genes: GCH1

11. HMR_4818, EC 3.5.4.16
   2,5-diamino-6-(5-triphosphoryl-3,4-trihydroxy-2-oxopentyl)-amino-4-oxopyrimidine <-> 6-[(1S,2R)-1,2-dihydroxy-3-triphosphooxypropyl]-7,8-dihydropterin + H2O  (nucleus)
   Genes: GCH1

12. HMR_8738, EC 4.2.3.12
   6-[(1S,2R)-1,2-dihydroxy-3-triphosphooxypropyl]-7,8-dihydropterin -> 6-pyruvoyltetrahydropterin + triphosphate  (nucleus)
   Genes: PTS

13. HMR_8739, EC 1.1.1.153
   6-pyruvoyltetrahydropterin + 2 H+ + 2 NADPH -> 2 NADP+ + tetrahydrobiopterin  (nucleus)
   Genes: SPR

14. HMR_4834, EC 3.5.4.16
   2,5-diaminopyrimidine nucleoside triphosphate + formate <-> formamidopyrimidine nucleoside triphosphate + H2O  (nucleus)
   Genes: GCH1

15. HMR_4169, EC 3.5.4.16
   GTP + H2O -> formamidopyrimidine nucleoside triphosphate  (cytosol)
   Genes: GCH1

16. HMR_4170, EC 3.5.4.16
   GTP + H2O -> formamidopyrimidine nucleoside triphosphate  (nucleus)
   Genes: GCH1

17. HMR_4539, EC 4.2.1.96
   4alpha-hydroxytetrahydrobiopterin <-> H2O + O2-4a-cyclic-tetrahydrobiopterin  (cytosol)
   Genes: PCBD2 or PCBD1

18. HMR_4541, EC 4.2.1.96
   O2-4a-cyclic-tetrahydrobiopterin <-> quinonoid dihydrobiopterin  (cytosol)
   Genes: PCBD2 or PCBD1

19. HMR_4543, EC 4.2.1.96
   4alpha-hydroxytetrahydrobiopterin <-> H2O + quinonoid dihydrobiopterin  (cytosol)
   Genes: PCBD2 or PCBD1

20. HMR_4540, EC 4.2.1.96
   4alpha-hydroxytetrahydrobiopterin <-> H2O + O2-4a-cyclic-tetrahydrobiopterin  (nucleus)
   Genes: PCBD2 or PCBD1

21. HMR_4542, EC 4.2.1.96
   O2-4a-cyclic-tetrahydrobiopterin <-> quinonoid dihydrobiopterin  (nucleus)
   Genes: PCBD2 or PCBD1

22. HMR_4544, EC 4.2.1.96
   4alpha-hydroxytetrahydrobiopterin <-> H2O + quinonoid dihydrobiopterin  (nucleus)
   Genes: PCBD2 or PCBD1

23. HMR_4835, EC 3.5.4.16
   2,5-diamino-6-(5-triphosphoryl-3,4-trihydroxy-2-oxopentyl)-amino-4-oxopyrimidine <-> 2,5-diaminopyrimidine nucleoside triphosphate  (cytosol)
   Genes: GCH1

24. HMR_4836, EC 3.5.4.16
   2,5-diamino-6-(5-triphosphoryl-3,4-trihydroxy-2-oxopentyl)-amino-4-oxopyrimidine <-> 2,5-diaminopyrimidine nucleoside triphosphate  (nucleus)
   Genes: GCH1

25. HMR_8538, EC 4.2.1.96
   4alpha-hydroxytetrahydrobiopterin -> dihydrobiopterin + H2O  (cytosol)
   Genes: PCBD2 or PCBD1

Subsystem: Biopterin metabolism